# Cardiolipin Biosynthesis CL(a-13:0/i-15:0/i-15:0/i-21:0)[rac] (SMP0396400)

Organism: Homo sapiens
Category: Metabolite Pathway / Metabolic

## Summary
Cardiolipin (CL) is an important component of the inner mitochondrial membrane where it constitutes about 20% of the total lipid composition. It is essential for the optimal function of numerous enzymes that are involved in mitochondrial energy metabolism (Wikipedia). Cardiolipin biosynthesis occurs mainly in the mitochondria, but there also exists an alternative synthesis route for CDP-diacylglycerol that takes place in the endoplasmic reticulum. This second route may supplement this pathway. All membrane-localized enzymes are coloured dark green in the image. First, dihydroxyacetone phosphate (or glycerone phosphate) from glycolysis is used by the cytosolic enzyme glycerol-3-phosphate dehydrogenase [NAD(+)] to synthesize sn-glycerol 3-phosphate. Second, the mitochondrial outer membrane enzyme glycerol-3-phosphate acyltransferase esterifies an acyl-group to the sn-1 position of sn-glycerol 3-phosphate to form 1-acyl-sn-glycerol 3-phosphate (lysophosphatidic acid or LPA). Third, the enzyme 1-acyl-sn-glycerol-3-phosphate acyltransferase converts LPA into phosphatidic acid (PA or 1,2-diacyl-sn-glycerol 3-phosphate) by esterifying an acyl-group to the sn-2 position of the glycerol backbone. PA is then transferred to the inner mitochondrial membrane to continue cardiolipin synthesis. Fourth, magnesium-dependent phosphatidate cytidylyltransferase catalyzes the conversion of PA into CDP-diacylglycerol. Fifth, CDP-diacylglycerol--glycerol-3-phosphate 3-phosphatidyltransferase synthesizes phosphatidylglycerophosphate (PGP). Sixth, phosphatidylglycerophosphatase and protein-tyrosine phosphatase dephosphorylates PGP to form phosphatidylglycerol (PG). Last, cardiolipin synthase catalyzes the synthesis of cardiolipin by transferring a phosphatidyl group from a second CDP-diacylglycerol to PG. It requires a divalent metal cation cofactor.

## Reactions among these elements
1. Dihydroxyacetone phosphate + NADH => Glycerol 3-phosphate + NAD; catalysed by Glycerol-3-phosphate dehydrogenase [NAD(+)], cytoplasmic (GPD1)
2. Anteisotridecanoyl-CoA + Glycerol 3-phosphate => Coenzyme A + LysoPA(a-13:0/0:0); catalysed by Glycerol-3-phosphate acyltransferase (GPAM)
3. LysoPA(a-13:0/0:0) + Isopentadecanoyl-CoA => PA(a-13:0/i-15:0) + Coenzyme A; catalysed by 1-Acyl-sn-glycerol-3-phosphate acyltransferase epsilon (AGPAT5)
4. Cytidine triphosphate + PA(a-13:0/i-15:0) => Pyrophosphate + CDP-DG(a-13:0/i-15:0); catalysed by Phosphatidate cytidylyltransferase 2 (CDS2)
5. CDP-DG(a-13:0/i-15:0) + Glycerol 3-phosphate => PGP(a-13:0/i-15:0) + Cytidine monophosphate; catalysed by CDP-diacylglycerol--glycerol-3-phosphate 3-phosphatidyltransferase, mitochondrial (PGS1)

## Proteins
Glycerol-3-phosphate dehydrogenase [NAD(+)], cytoplasmic (GPD1, P21695); 1-Acyl-sn-glycerol-3-phosphate acyltransferase epsilon (AGPAT5, Q9NUQ2); Phosphatidate cytidylyltransferase 2 (CDS2, O95674); CDP-diacylglycerol--glycerol-3-phosphate 3-phosphatidyltransferase, mitochondrial (PGS1, Q32NB8); Phosphatidylglycerophosphatase and protein-tyrosine phosphatase 1 (PTPMT1, Q8WUK0); Cardiolipin synthase (CRLS1, Q9UJA2); Glycerol-3-phosphate acyltransferase

## Genes in the diagram
GPAM

## Metabolites
Anteisotridecanoyl-CoA; CDP-DG(a-13:0/i-15:0); CDP-DG(i-15:0/i-21:0); Coenzyme A; Cytidine monophosphate; Cytidine triphosphate; Dihydroxyacetone phosphate; Glycerol 3-phosphate; Hydrogen Ion; Isopentadecanoyl-CoA; LysoPA(a-13:0/0:0); NAD; NADH; PA(a-13:0/i-15:0); PG(16:0/16:0); PGP(a-13:0/i-15:0); Phosphate; Pyrophosphate; Water

## References
PMID 16678169, PMID 21173190, PMID 22409430, PMID 18238778, PMID 24549054, PMID 7772607, PMID 14702039, PMID 17974005